akk_GCF_018847155.1 (Zhangjyfree/fast-mic-manuscript): N-acetylneuraminate and N-acetylmannosamine degradation I
Organism: an organism or community that the file does not name
3 reactions and 1 gene.

reaction | equation | compartment | EC | gene rule | PMID
N-Acetylneuraminate pyruvate-lyase (N-acetyl-D-mannosamine-forming) | Neu5Ac ⇌ Pyruvate + N-Acetyl-D-mannosamine | cytosol | 4.1.3.3 | NZ_CP072024_1_2120 | -
N-Acetylneuraminate pyruvate-lyase (N-acetyl-D-mannosamine-forming) | 5-acetamido-3,5-dideoxy-D-glycero-alpha-D-galacto-non-2-ulopyranosonate ⇌ Pyruvate + N-Acetyl-D-mannosamine | cytosol | 4.1.3.3 | NZ_CP072024_1_2120 | -
N-Acetylneuraminate pyruvate-lyase (N-acetyl-D-mannosamine-forming) | 5-acetamido-3,5-dideoxy-D-glycero-beta-D-galacto-non-2-ulopyranosonate ⇌ Pyruvate + N-Acetyl-D-mannosamine | cytosol | 4.1.3.3 | NZ_CP072024_1_2120 | -